Cardiolipin Biosynthesis CL(i-14:0/i-13:0/i-22:0/i-18:0) (SMP0062268, PW063220)

Organism: Homo sapiens
Category: Disease

Summary:
Cardiolipin (CL) is an important component of the inner mitochondrial membrane where it constitutes about 20% of the total lipid composition. It is essential for the optimal function of numerous enzymes that are involved in mitochondrial energy metabolism. (Wikipedia) Cardiolipin biosynthesis occurs mainly in the mitochondria, but there also exists an alternative synthesis route for CDP-diacylglycerol that takes place in the endoplasmic reticulum. This second route may supplement this pathway. All membrane-localized enzymes are coloured dark green in the image. First, dihydroxyacetone phosphate (or glycerone phosphate) from glycolysis is used by the cytosolic enzyme glycerol-3-phosphate dehydrogenase [NAD(+)] to synthesize sn-glycerol 3-phosphate. Second, the mitochondrial outer membrane enzyme glycerol-3-phosphate acyltransferase esterifies an acyl-group to the sn-1 position of sn-glycerol 3-phosphate to form 1-acyl-sn-glycerol 3-phosphate (lysophosphatidic acid or LPA). Third, the enzyme 1-acyl-sn-glycerol-3-phosphate acyltransferase converts LPA into phosphatidic acid (PA or 1,2-diacyl-sn-glycerol 3-phosphate) by esterifying an acyl-group to the sn-2 position of the glycerol backbone. PA is then transferred to the inner mitochondrial membrane to continue cardiolipin synthesis. Fourth, magnesium-dependent phosphatidate cytidylyltransferase catalyzes the conversion of PA into CDP-diacylglycerol. Fifth, CDP-diacylglycerol--glycerol-3-phosphate 3-phosphatidyltransferase synthesizes phosphatidylglycerophosphate (PGP). Sixth, phosphatidylglycerophosphatase and protein-tyrosine phosphatase dephosphorylates PGP to form phosphatidylglycerol (PG). Last, cardiolipin synthase catalyzes the synthesis of cardiolipin by transferring a phosphatidyl group from a second CDP-diacylglycerol to PG. It requires a divalent metal cation cofactor. Newly synthesized cardiolipins undergo remodeling, a process carried out by the enzyme tafazzin. A mutated tafazzin gene disrupts this post-synthetic remodeling and causes Barth syndrome (BTHS), an X-linked human disease (PMID: 16973164). BTHS patients seem to lack acyl specificity and consequently, many potential cardiolipin species can exist (PMID: 16226238).

Reactions:
1. NADH + Dihydroxyacetone phosphate + Hydrogen Ion => NAD + Glycerol 3-phosphate; catalysed by Glycerol-3-phosphate dehydrogenase [NAD(+)], cytoplasmic (GPD1)
2. Isotetradecanoyl-CoA + Glycerol 3-phosphate => Coenzyme A + LPA(i-14:0/0:0); catalysed by Glycerol-3-phosphate acyltransferase 1, mitochondrial (GPAM)
3. LPA(i-14:0/0:0) + Isotridecanoyl-CoA => PA(i-14:0/i-13:0) + Coenzyme A; catalysed by 1-acyl-sn-glycerol-3-phosphate acyltransferase epsilon (AGPAT5)
4. PA(i-14:0/i-13:0) + Cytidine triphosphate => CDP-DG(i-14:0/i-13:0) + Pyrophosphate; catalysed by Phosphatidate cytidylyltransferase 2 (CDS2); EC 2.7.7.41
5. CDP-DG(i-14:0/i-13:0) + Glycerol 3-phosphate => Cytidine monophosphate + PGP(i-14:0/i-13:0); catalysed by CDP-diacylglycerol--glycerol-3-phosphate 3-phosphatidyltransferase, mitochondrial (PGS1); EC 2.7.8.5
6. Water + PGP(i-14:0/i-13:0) => PG(i-14:0/i-13:0) + Phosphate; catalysed by Phosphatidylglycerophosphatase and protein-tyrosine phosphatase 1 (PTPMT1)
7. PG(i-14:0/i-13:0) + CDP-DG(i-22:0/i-18:0) => Cytidine monophosphate + CL(i-14:0/i-13:0/i-22:0/i-18:0); catalysed by Cardiolipin synthase (CRLS1)

Linked pathways:
Glycolysis via Dihydroxyacetone phosphate

Proteins:
Phosphatidate cytidylyltransferase 2 (CDS2, O95674); Cardiolipin synthase (CRLS1, Q9UJA2); CDP-diacylglycerol--glycerol-3-phosphate 3-phosphatidyltransferase, mitochondrial (PGS1, Q32NB8); Glycerol-3-phosphate acyltransferase 1, mitochondrial (GPAM, Q9HCL2); Glycerol-3-phosphate dehydrogenase [NAD(+)], cytoplasmic (GPD1, P21695); Phosphatidylglycerophosphatase and protein-tyrosine phosphatase 1 (PTPMT1, Q8WUK0); 1-acyl-sn-glycerol-3-phosphate acyltransferase epsilon (AGPAT5, Q9NUQ2)

Metabolites:
CDP-DG(i-14:0/i-13:0); CDP-DG(i-22:0/i-18:0); CL(i-14:0/i-13:0/i-22:0/i-18:0); Coenzyme A; Cytidine monophosphate; Cytidine triphosphate; Dihydroxyacetone phosphate; Glycerol 3-phosphate; Hydrogen Ion; Isotetradecanoyl-CoA; Isotridecanoyl-CoA; LPA(i-14:0/0:0); NAD; NADH; PA(i-14:0/i-13:0); PG(i-14:0/i-13:0); PGP(i-14:0/i-13:0); Phosphate; Pyrophosphate; Water

References:
PMID 16678169, PMID 21173190, PMID 22409430, PMID 18238778, PMID 16460752, PMID 24549054, PMID 7772607, PMID 14702039, PMID 17974005